One subsystem of Nostoc-punctiforme (paromita98/RECONSTRUCTION-OF-GENOME-SCALE-METABOLIC-MODEL), a genome-scale metabolic model of Nostoc punctiforme: 17 reactions and 1 gene.

1. NAD+ phosphohydrolase, EC 3.6.1.9, 3.6.1.19
   H2O + NAD => 2 H+ + AMP + Nicotinamide ribonucleotide  (cytosol)
   KEGG R00103; MetaNetX MNXR101861

2. Nicotinamide ribonucleotide phosphohydrolase, EC 3.1.3.5
   H2O + Nicotinamide ribonucleotide => Phosphate + N-Ribosylnicotinamide  (cytosol)
   Genes: NC_010628_1_1111771_1112565
   KEGG R02323; MetaNetX MNXR101970

3. Adenosine 5'-monophosphate phosphohydrolase, EC 3.1.3.5
   H2O + AMP => Phosphate + Adenosine  (cytosol)
   Genes: NC_010628_1_1111771_1112565
   KEGG R00183; MetaNetX MNXR102037

4. Cytidine-5'-monophosphate phosphohydrolase, EC 3.1.3.5
   H2O + CMP => Phosphate + Cytidine  (cytosol)
   Genes: NC_010628_1_1111771_1112565
   KEGG R00511; MetaNetX MNXR102034

5. Uridine 5'-monophosphate phosphohydrolase, EC 3.1.3.5
   H2O + UMP => Phosphate + Uridine  (cytosol)
   Genes: NC_010628_1_1111771_1112565
   KEGG R00963; MetaNetX MNXR102032

6. Inosine 5'-monophosphate phosphohydrolase, EC 3.1.3.5
   H2O + IMP => Phosphate + Inosine  (cytosol)
   Genes: NC_010628_1_1111771_1112565
   KEGG R01126; MetaNetX MNXR102030

7. Guanosine 5'-monophosphate phosphohydrolase, EC 3.1.3.5
   H2O + GMP => Phosphate + Guanosine  (cytosol)
   Genes: NC_010628_1_1111771_1112565
   KEGG R01227; MetaNetX MNXR100381

8. Thymidylate 5'-phosphohydrolase, EC 3.1.3.5
   H2O + dTMP => Phosphate + Thymidine  (cytosol)
   Genes: NC_010628_1_1111771_1112565
   KEGG R01569; MetaNetX MNXR102035

9. 2'-Deoxycytidine 5'-monophosphate phosphohydrolase, EC 3.1.3.5
   H2O + dCMP => Phosphate + Deoxycytidine  (cytosol)
   Genes: NC_010628_1_1111771_1112565
   KEGG R01664; MetaNetX MNXR102033

10. 2'-Deoxyguanosine 5'-monophosphate phosphohydrolase, EC 3.1.3.5
   H2O + dGMP => Phosphate + Deoxyguanosine  (cytosol)
   Genes: NC_010628_1_1111771_1112565
   KEGG R01968; MetaNetX MNXR102038

11. 2'-Deoxyadenosine 5'-monophosphate phosphohydrolase, EC 3.1.3.5
   H2O + dAMP => Phosphate + Deoxyadenosine  (cytosol)
   Genes: NC_010628_1_1111771_1112565
   KEGG R02088; MetaNetX MNXR102036

12. 2'-Deoxyuridine 5'-monophosphate phosphohydrolase, EC 3.1.3.5
   H2O + dUMP => Phosphate + Deoxyuridine  (cytosol)
   Genes: NC_010628_1_1111771_1112565
   KEGG R02102; MetaNetX MNXR102028

13. Xanthosine 5'-phosphate phosphohydrolase, EC 3.1.3.5
   H2O + XMP => Phosphate + Xanthosine  (cytosol)
   Genes: NC_010628_1_1111771_1112565
   KEGG R02719; MetaNetX MNXR102029

14. Deamino-NAD+ nucleotidohydrolase, EC 3.6.1.9, 3.6.1.19
   H2O + Deamido-NAD => 2 H+ + AMP + Nicotinate ribonucleotide  (cytosol)
   KEGG R03004; MetaNetX MNXR97624

15. Nicotinate D-ribonucleotide phosphohydrolase, EC 3.1.3.5
   H2O + Nicotinate ribonucleotide => Phosphate + Nicotinate D-ribonucleoside  (cytosol)
   Genes: NC_010628_1_1111771_1112565
   KEGG R03346; MetaNetX MNXR102027

16. 5'-ribonucleotide phosphohydrolase, EC 3.1.3.5
   H2O + 5'-Ribonucleotide => Phosphate + H+ + Ribonucleoside  (cytosol)
   Genes: NC_010628_1_1111771_1112565
   KEGG R07297; MetaNetX MNXR110972

17. 5'-nucleotidase (dIMP), EC 3.1.3.5
   H2O + dIMP => Phosphate + Deoxyinosine  (cytosol)
   Genes: NC_010628_1_1111771_1112565

Subsystem: NAD salvage pathway III (to nicotinamide riboside)